Alcanivorax-pacificus (paromita98/RECONSTRUCTION-OF-GENOME-SCALE-METABOLIC-MODEL): flavonoid di-C-glucosylation
Organism: Isoalcanivorax pacificus
6 reactions and 2 genes.

- ATP + CoA + 4-Coumarate → PPi + H+ + AMP + 4-Coumaroyl-CoA in the cytosol. 4-Coumarate:CoA ligase (AMP-forming) (EC 6.2.1.12), no gene assigned. KEGG R01616; MetaNetX MNXR94998.
- ATP + CoA + Caffeate → PPi + H+ + AMP + Caffeoyl-CoA in the cytosol. Caffeate:CoA ligase (AMP-forming) (EC 6.2.1.12), no gene assigned. KEGG R01943; MetaNetX MNXR96446.
- ATP + CoA + Ferulate → PPi + H+ + AMP + Feruloyl-CoA in the cytosol. Ferulate:CoA ligase (AMP-forming) (EC 6.2.1.34), encoded by NZ_CP004387_1_1498127_1499629 or NZ_CP004387_1_2578865_2577330. KEGG R02194; MetaNetX MNXR99582.
- ATP + CoA + Sinapate → PPi + H+ + AMP + Sinapoyl-CoA in the cytosol. Sinapate:CoA ligase (AMP-forming) (EC 6.2.1.12), no gene assigned. KEGG R02221; MetaNetX MNXR107386.
- ATP + CoA + (E)-Cinnamate → PPi + H+ + AMP + Cinnamoyl-CoA in the cytosol. trans-Cinnamate:CoA ligase (AMP-forming) (EC 6.2.1.12), no gene assigned. KEGG R02255; MetaNetX MNXR107411.
- ATP + CoA + 5-Hydroxyferulate → PPi + AMP + 5-Hydroxyferuloyl-CoA in the cytosol. 4-coumarate:CoA ligase (AMP-forming) (EC 6.2.1.12), no gene assigned. KEGG R06583; MetaNetX MNXR110369.

Genes: NZ_CP004387_1_1498127_1499629, NZ_CP004387_1_2578865_2577330